C_acetobutylicum (DriesClose/Validation-PaRMMoSaHN): gallate degradation III (anaerobic)
Organism: an organism or community that the file does not name
11 reactions and 9 genes.

- (S)-3-Hydroxybutyryl-CoA <-> H2O + Crotonyl-CoA in the cytosol. (S)-3-Hydroxybutanoyl-CoA hydro-lyase (EC 4.2.1.55), encoded by BCPNCO_13905.
- (R)-3-Hydroxybutanoyl-CoA <-> H2O + Crotonyl-CoA in the cytosol. (3R)-3-Hydroxybutanoyl-CoA hydro-lyase (EC 4.2.1.55), encoded by BCPNCO_13905.
- H2O + H+ + Crotonyl-CoA <-> 3-Hydroxybutanoyl-CoA in the cytosol. rxn03874 (EC 4.2.1.55), encoded by BCPNCO_13905.
- 2 NADH + Crotonyl-CoA + 2 Oxidizedferredoxin -> 2 NAD + Butyryl-CoA + 2 Reducedferredoxin in the cytosol. Butyryl-CoA dehydrogenase (Etf complex) (EC 1.3.1.109), encoded by (BCPNCO_12975 or BCPNCO_13890) and (BCPNCO_12980 or BCPNCO_13895).
- Acetate + Butyryl-CoA <-> Acetyl-CoA + Butyrate in the cytosol. Butanoyl-CoA:acetate CoA-transferase (EC 2.8.3.8), encoded by BCPNCO_19940 and BCPNCO_19945.
- Phosphate + Acetyl-CoA <-> CoA + Acetylphosphate in the cytosol. acetyl-CoA:phosphate acetyltransferase (EC 2.3.1.8), encoded by BCPNCO_08995.
- ATP + Acetate <-> ADP + Acetylphosphate in the cytosol. ATP:acetate phosphotransferase (EC 2.7.2.1), encoded by BCPNCO_09000.
- Acetate + Acetoacetyl-CoA <-> Acetyl-CoA + Acetoacetate in the cytosol. Acetoacetyl-CoA:acetate CoA-transferase (EC 2.8.3.8), encoded by BCPNCO_19940 and BCPNCO_19945.
- H+ + Acetyl-CoA + 3-Hydroxy-5-oxohexanoate <-> Acetate + 3-Hydroxy-5-oxohexanoyl-CoA in the cytosol. 3-hydroxy-5-oxohexanoyl-CoA:acetate CoA-transferase (EC 2.8.3.8), encoded by BCPNCO_19940 and BCPNCO_19945.
- Acetate + Acyl-CoA -> H+ + Acetyl-CoA + Alkanate in the cytosol. Acyl-CoA:acetate CoA-transferase (EC 2.8.3.8), encoded by BCPNCO_19940 and BCPNCO_19945.
- Acetyl-CoA + Hexanoate <-> Acetate + Hexanoyl-CoA in the cytosol. Acetyl-CoA:hexanoate-CoA transferase (EC 2.8.3.8), encoded by BCPNCO_19940 and BCPNCO_19945.

Genes: BCPNCO_08995, BCPNCO_09000, BCPNCO_19940, BCPNCO_19945, BCPNCO_13905, BCPNCO_12975, BCPNCO_13890, BCPNCO_12980, BCPNCO_13895